De Novo Triacylglycerol Biosynthesis TG(14:0/20:0/14:1(9Z)) (SMP0016309, PW017184)

Organism: Homo sapiens
Category: Metabolic

Description
A triglyceride (TG, triacylglycerol, TAG, or triacylglyceride) is an ester derived from glycerol and three fatty acids. Triglycerides are the main constituents of body fat in humans and other animals, as well as vegetable fat. They are also present in the blood to enable the bidirectional transference of adipose fat and blood glucose from the liver, and are a major component of human skin oils. (Wikipedia) De novo biosynthesis of triglycerides is also known as the phosphatidic acid pathway, and it is mainly associated with the liver and adipose tissue. All membrane-localized enzymes are coloured dark green in the image. First, dihydroxyacetone phosphate (or glycerone phosphate) from glycolysis is used by the cytosolic enzyme glycerol-3-phosphate dehydrogenase [NAD(+)] to synthesize sn-glycerol 3-phosphate. Second, the mitochondrial outer membrane enzyme glycerol-3-phosphate acyltransferase esterifies an acyl-group to the sn-1 position of sn-glycerol 3-phosphate to form 1-acyl-sn-glycerol 3-phosphate (lysophosphatidic acid or LPA). The next three steps are localized to the endoplasmic reticulum membrane. The enzyme 1-acyl-sn-glycerol-3-phosphate acyltransferase converts LPA into phosphatidic acid (1,2-diacyl-sn-glycerol 3-phosphate) by esterifying an acyl-group to the sn-2 position of the glycerol backbone. Next, magnesium-dependent phosphatidate phosphatase catalyzes the conversion of phosphatidic acid into diacylglycerol. Last, the enzyme diacylglycerol O-acyltransferase synthesizes triacylglycerol from diacylglycerol and a fatty acyl-CoA.

Steps
1. NADH + Dihydroxyacetone phosphate + Hydrogen Ion => NAD + Glycerol 3-phosphate; catalysed by Glycerol-3-phosphate dehydrogenase [NAD(+)], cytoplasmic (GPD1)
2. Tetradecanoyl-CoA + Glycerol 3-phosphate => Coenzyme A + LPA(14:0/0:0); catalysed by Glycerol-3-phosphate acyltransferase 1, mitochondrial (GPAM)
3. Eicosanoyl-CoA + LPA(14:0/0:0) => Coenzyme A + PA(14:0/20:0); catalysed by 1-acyl-sn-glycerol-3-phosphate acyltransferase alpha (AGPAT1)
4. PA(14:0/20:0) + Water => DG(14:0/20:0/0:0) + Phosphate; catalysed by Phosphatidate phosphatase LPIN1 (LPIN1)
5. DG(14:0/20:0/0:0) + Myristoleoyl-CoA => TG(14:0/20:0/14:1(9Z)) + Coenzyme A; catalysed by Diacylglycerol O-acyltransferase 1 (DGAT1)

Linked pathways
Glycolysis via Dihydroxyacetone phosphate

Proteins
Glycerol-3-phosphate acyltransferase 1, mitochondrial (GPAM, Q9HCL2); Glycerol-3-phosphate dehydrogenase [NAD(+)], cytoplasmic (GPD1, P21695); 1-acyl-sn-glycerol-3-phosphate acyltransferase alpha (AGPAT1, Q99943); Diacylglycerol O-acyltransferase 1 (DGAT1, O75907); Phosphatidate phosphatase LPIN1 (LPIN1, Q14693)

Metabolites
Coenzyme A; DG(14:0/20:0/0:0); Dihydroxyacetone phosphate; Eicosanoyl-CoA; Glycerol 3-phosphate; Hydrogen Ion; LPA(14:0/0:0); Myristoleoyl-CoA; NAD; NADH; PA(14:0/20:0); Phosphate; TG(14:0/20:0/14:1(9Z)); Tetradecanoyl-CoA; Water

References
PMID 18238778, PMID 21873652, PMID 16214399, PMID 8944226, PMID 24549054, PMID 7772607, PMID 14702039, PMID 17974005